One subsystem of 328812.0 (lanl/friendlyNets), a genome-scale metabolic model of Parabacteroides goldsteinii: 20 reactions and 16 genes.
The model file names no subsystems; reactions are grouped by the subsystem or pathway that their identifiers have in BiGG, VMH, KEGG or MetaCyc, so a group may be only a fragment of its pathway.

- H2O + Phosphoenolpyruvate + D-Arabinose5-phosphate => 3-Deoxy-D-manno-octulosonate8-phosphate + Phosphate in the cytosol. phosphoenolpyruvate:D-arabinose-5-phosphate C-(1-carboxyvinyl)transferase (phosphate-hydrolysing, 2-carboxy-2-oxoethyl-forming) (EC 2.5.1.55, 4.1.2.16), encoded by UBD75832.1.
- H2O + 3-Deoxy-D-manno-octulosonate8-phosphate => KDO + Phosphate in the cytosol. 3-Deoxy-D-manno-octulosonate-8-phosphate 8-phosphohydrolase (EC 3.1.3.45), encoded by UBD75504.1.
- CTP + KDO => CMP-KDO + PPi + H+ in the cytosol. CTP:3-deoxy-D-manno-octulosonate cytidylyltransferase (EC 2.7.7.38), encoded by UBD75372.1.
- KDO-lipid IV(A) + CMP-KDO <=> CMP + H+ + kdo2-lipid iva in the cytosol. CMP-3-deoxy-D-manno-oct-2-ulosonate:(KDO)-lipid IVA 3-deoxy-D-manno-oct-2-ulosonate transferase (EC 2.4.99.13), encoded by UBD74900.1.
- kdo2-lipid iva + Dodecanoyl-ACP => Lauroyl-KDO2-lipid IV(A) + ACP in the cytosol. Endotoxin Synthesis (lauroyl transferase) (EC 2.3.1.-, 2.3.1.241), encoded by UBD74959.1.
- Lauroyl-KDO2-lipid IV(A) + Myristoyl-ACP => kdo2-lipid a + ACP in the cytosol. Endotoxin Synthesis (myristoyl transferase) (EC 2.3.1.-), no gene assigned.
- CMP-KDO + Lipid IV(A) <=> CMP + H+ + KDO-lipid IV(A) in the cytosol. CMP-3-deoxy-D-manno-oct-2-ulosonate:lipid IVA 3-deoxy-D-manno-oct-2-ulosonate transferase (EC 2.4.99.12), encoded by UBD74900.1.
- Sedoheptulose7-phosphate <=> D-Glycero-D-manno-heptose7-phosphate in the cytosol. D-glycero-beta-D-manno-heptose-7-phosphate aldose-ketose-isomerase (EC 5.3.1.28), encoded by UBD73616.1.
- ATP + D-Glycero-D-manno-heptose7-phosphate => D-Glycero-D-manno-heptose1-7-bisphosphate + ADP + H+ in the cytosol. ATP:D-glycero-beta-D-manno-heptose 7-phosphate 1-phosphotransferase (EC 2.7.1.167), no gene assigned.
- H2O + D-Glycero-D-manno-heptose1-7-bisphosphate => D-Glycero-D-manno-heptose1-phosphate + Phosphate in the cytosol. D-glycero-beta-D-manno-heptose 1,7-bisphosphate 7-phosphohydrolase (EC 3.1.3.82), no gene assigned.
- ATP + D-Glycero-D-manno-heptose1-phosphate => ADP-D-glycero-D-manno-heptose + PPi in the cytosol. ATP:D-glycero-beta-D-manno-heptose 1-phosphate adenylyltransferase (EC 2.7.7.70), no gene assigned.
- ADP-D-glycero-D-manno-heptose => ADP-L-glycero-D-manno-heptose in the cytosol. ADP-D-glycero-D-manno-heptose 6-epimerase (EC 5.1.3.20), no gene assigned.
- UDP-N-acetylglucosamine + H+ + HMA => UDP-3-O-(beta-hydroxymyristoyl)-N-acetylglucosamine + ACP in the cytosol. (R)-3-Hydroxytetradecanoly-[acyl-carrier-protein]:UDP-N-acetyl-glucosamine 3-O-(3-hydroxytetradecanoyl)transferase (EC 2.3.1.129), encoded by UBD75021.1 or UBD75081.1 or UBD75543.1 or UBD73677.1.
- UDP-3-O-(beta-hydroxymyristoyl)-N-acetylglucosamine + H2O <=> Acetate + UDP-3-O-(beta-hydroxymyristoyl)-D-glucosamine in the cytosol. UDP-3-O-[(3R)-3-hydroxymyristoyl]-N-acetylglucosamine amidohydrolase (EC 3.5.1.108), encoded by UBD75022.1.
- UDP-3-O-(beta-hydroxymyristoyl)-D-glucosamine + HMA => UDP-2,3-bis(3-hydroxytetradecanoyl)glucosamine + ACP in the cytosol. (3R)-3-hydroxymyristoyl-[acyl-carrier protein]:UDP-3-O-[(3R)-3-hydroxymyristoyl]-alpha-D-glucosamine N-acetyltransferase (EC 2.3.1.191), encoded by UBD75023.1.
- UDP-2,3-bis(3-hydroxytetradecanoyl)glucosamine + Lipid X <=> UDP + Lipid A disaccharide in the cytosol. UDP-2,3-bis(3-hydroxytetradecanoyl)glucosamine:2,3-bis-(3-hydroxytetradecanoyl)-alpha-D-glucosaminyl-1-phosphate 2,3-bis(3-hydroxytetradecanoyl)-glucosaminyltransferase (EC 2.4.1.182), encoded by UBD74481.1.
- Lipid A disaccharide + ATP => Lipid IV(A) + ADP + H+ in the cytosol. ATP:2,3,2',3'-tetrakis(3-hydroxytetradecanoyl)-D-glucosaminyl-beta-D-1,6-glucosaminyl-alpha-phosphate 4-O'-phosphotransferase (EC 2.7.1.130), encoded by UBD75067.1.
- H2O + UDP-2,3-bis(3-hydroxytetradecanoyl)glucosamine => 2 H+ + UMP + Lipid X in the cytosol. UDP-2,3-bis[(3R)-3-hydroxymyristoyl]-alpha-D-glucosamine 2,3-bis[(3R)-3-hydroxymyristoyl]-beta-D-glucosaminyl 1-phosphate phosphohydrolase (EC 3.6.1.54), encoded by UBD74349.1.
- Sedoheptulose7-phosphate <=> (5R)-5-[(1R)-1-hydroxy-2-(phosphonatooxy)ethyl]-alpha-D-lyxopyranose in the cytosol. D-glycero-alpha-D-manno-heptose 7-phosphate aldose-ketose-isomerase (EC 5.3.1.28), encoded by UBD73616.1.
- ATP + (5R)-5-[(1R)-1-hydroxy-2-(phosphonatooxy)ethyl]-alpha-D-lyxopyranose => (5R)-5-[(1R)-1-hydroxy-2-(phosphonatooxy)ethyl]-1-O-phosphonato-alpha-D-lyxopyranose + ADP + H+ in the cytosol. ATP:D-glycero-alpha-D-manno-heptose 7-phosphate 1-phosphotransferase (EC 2.7.1.168), encoded by UBD73615.1.

Subsystem: Lipopolysaccharide biosynthesis